Urea cycle in an organism or community that the file does not name
Subsystem of Oleispira_sp_MAG_01_testmultiplegenomes (TheMEMOLab/SalmonMicrobialGenomeAtlas_SMGA), a genome-scale metabolic model of an organism or community that the file does not name. It holds 6 reactions and 7 genes.

reaction | equation | compartment | EC | gene rule | PMID
N-acetylglutamate synthase | Acetyl-CoA + L-glutamate → N-acetyl-L-glutamate(2-) + CoA + H+ | cytosol | 2.3.1.1 | (Oleispira_sp._MAG_01__testmultiplegenomes.RAST.CDS.1903 or Oleispira_sp._MAG_01__testmultiplegenomes.RAST.CDS.2418) or Oleispira_sp._MAG_01__testmultiplegenomes.RAST.CDS.2316 | -
Acetylornithine deacetylase, reversible | N(2)-acetyl-L-ornithine + H2O ⇌ Acetate + Ornithine | cytosol | - | Oleispira_sp._MAG_01__testmultiplegenomes.RAST.CDS.1904 | -
ornithine carbamoyltransferase | Carbamoyl phosphate + Ornithine ⇌ L-citrulline + H+ + phosphate | cytosol | 2.1.3.3 | Oleispira_sp._MAG_01__testmultiplegenomes.RAST.CDS.2857 | -
N-acetyl-g-glutamyl-phosphate reductase | 2-acetamido-5-oxopentanoate + NADP+ + phosphate ⇌ N-acetyl-L-gamma-glutamyl phosphate(3-) + H+ + NADPH | cytosol | 1.2.1.38 | Oleispira_sp._MAG_01__testmultiplegenomes.RAST.CDS.410 | -
L-Glutamate 5-Semialdehyde Dehydratase (Spontaneous) | L-Glutamate 5-semialdehyde → 1-Pyrroline-5-carboxylate + H2O + H+ | cytosol | - | - | -
Spermidine Synthase | S-Adenosylmethioninamine + Putrescine → 5-Methylthioadenosine + H+ + Spermidine | cytosol | 2.5.1.16 | Oleispira_sp._MAG_01__testmultiplegenomes.RAST.CDS.716 | -